1261062.4 (emmamglass/Gardnerella_Pangenome): Fructose and mannose metabolism
Organism: Gardnerella pickettii JCP8017A
7 reactions and 7 genes.
The model file names no subsystems; reactions are grouped by the subsystem or pathway that their identifiers have in BiGG, VMH, KEGG or MetaCyc, so a group may be only a fragment of its pathway.
Gene identifiers with a prefix, such as actz:CWT12_07370, appear to be sequence matches in KEGG and can belong to other species.

1. D-Mannose 6-phosphate 1,6-phosphomutase, EC 5.4.2.8
   D-Mannose1-phosphate <=> D-mannose-6-phosphate  (cytosol)
   Genes: actz:CWT12_07370

2. L-Fuconate hydro-lyase, EC 4.2.1.68
   L-Fuconate => 2-Dehydro-3-deoxy-L-fuconate + H2O  (cytosol)
   Genes: gvg:HMPREF0421_20695

3. L-fucose:NAD+ 1-oxidoreductase, EC 1.1.1.122
   L-Fucose + NAD <=> L-Fucono-1,5-lactone + NADH + H+  (cytosol)
   Genes: gvg:HMPREF0421_20694

4. D-Fructose 1-phosphate D-glyceraldehyde-3-phosphate-lyase, EC 4.1.2.13
   D-fructose-1-phosphate <=> D-Glyceraldehyde + Glycerone-phosphate  (cytosol)
   Genes: gvg:HMPREF0421_20056

5. L-Fuculose-1-Phosphate Lactaldehyde-Lyase, EC 4.1.2.17
   L-Fuculose1-phosphate <=> Glycerone-phosphate + L-Lactaldehyde  (cytosol)
   Genes: rpne:NCTC8284_00979

6. Mannose-1-Phosphate Guanylyltransferase, EC 2.7.7.13
   GTP + D-Mannose1-phosphate => PPi + GDP-mannose  (cytosol)
   Genes: ful:C4N20_04100

7. ATP:D-fructose 6-phosphotransferase, EC 2.7.1.1, 2.7.1.4
   ATP + D-Fructose <=> ADP + H+ + 6-O-phosphonato-beta-D-fructofuranose  (cytosol)
   Genes: gvh:HMPREF9231_0350